CARNITINE SHUTTLE in an organism or community that the file does not name
Subsystem of iCHO3K_cho_generic (LewisLabUCSD/iCHO3K), a genome-scale metabolic model of an organism or community that the file does not name. It holds 3 reactions and 2 genes.

1. C8:0 acylcarnitine transport to mitochondria (C8CRNt)
   octanoyl carnitine [cytosol] => octanoyl carnitine [mitochondrion]
   Genes: 100765000

2. carnitine O-acetyltransferase (CSNATr), EC 2.3.1.7
   acetyl-coa + l-carnitine <=> CoA + o acetylcarnitine c9h17no4  (cytosol)
   Genes: 100762198

3. Malonyl carnitine transport into mitochondria (MALCRNt)
   Malonylcarnitine [cytosol] => Malonylcarnitine [mitochondrion]
   Genes: 100765000